One subsystem of target_model_Cluster24_t1pks (kaist-sbml/gem), a genome-scale metabolic model of an organism or community that the file does not name: 5 reactions.

- CTP + Glycerol 3-phosphate + H+ -> CDPglycerol + Diphosphate in the cytoplasm. glycerol-3-phosphate cytidylyltransferase (EC 2.7.7.39), no gene assigned.
- 25 CDPglycerol + N-Acetyl-D-glucosamine + UDP-N-acetyl-D-mannosamine -> 25 CMP + 26 H+ + glycerol teichoic acid (n=25), unlinked, unsubstituted + UDP in the cytoplasm. glycerol teichoic acid synthesis (no sub, n=25), no gene assigned.
- 25 CDPglycerol + 25 D-Alanine + N-Acetyl-D-glucosamine + 25 ATP + UDP-N-acetyl-D-mannosamine -> glycerol teichoic acid (n=25), unlinked, D-ala substituted + 25 CMP + 26 H+ + 25 AMP + UDP + 25 Diphosphate in the cytoplasm. glycerol techoic acid synthesis (D-ala, n=25), no gene assigned.
- 25 CDPglycerol + 25 UDPglucose + N-Acetyl-D-glucosamine + UDP-N-acetyl-D-mannosamine -> 25 CMP + 51 H+ + glycerol teichoic acid (n=25), unlinked, glucose substituted + 26 UDP in the cytoplasm. glycerol teichoic acid synthesis (n=25, glucose sub), no gene assigned.
- UDP-N-acetyl-D-glucosamine + 2 H2O -> Phosphate + 2 H+ + N-Acetyl-D-glucosamine + UMP in the cytoplasm. Tag O reaction for initiation of teichoic acid, no gene assigned.

Subsystem: Teichoic Acid Biosynthesis